filtered-Reactions.tbl (DriesClose/Validation-PaRMMoSaHN): phenylacetate degradation I (aerobic)
Organism: an organism or community that the file does not name
20 reactions and 3 genes.

1. Succinyl-CoA:acetyl-CoA C-acyltransferase (rxn00598_c0), EC 2.3.1.9, 2.3.1.16
   CoA + 3-Oxoadipyl-CoA => Acetyl-CoA + Succinyl-CoA  (cytosol)
   Genes: HFBJIN_02335 or HFBJIN_18645

2. (S)-3-Hydroxybutanoyl-CoA:NAD+ oxidoreductase (rxn01451_c0), EC 1.1.1.35
   NAD + (S)-3-Hydroxybutyryl-CoA <=> H+ + NADH + Acetoacetyl-CoA  (cytosol)
   Genes: HFBJIN_01740

3. (S)-3-Hydroxyhexadecanoyl-CoA:NAD+ oxidoreductase (rxn03239_c0), EC 1.1.1.35
   NAD + (S)-3-Hydroxyhexadecanoyl-CoA <=> H+ + NADH + 3-Oxopalmitoyl-CoA  (cytosol)
   Genes: HFBJIN_01740

4. (S)-3-Hydroxydodecanoyl-CoA:NAD+ oxidoreductase (rxn03242_c0), EC 1.1.1.35
   NAD + (S)-3-Hydroxydodecanoyl-CoA <=> H+ + NADH + 3-Oxododecanoyl-CoA  (cytosol)
   Genes: HFBJIN_01740

5. (S)-Hydroxydecanoyl-CoA:NAD+ oxidoreductase (rxn03244_c0), EC 1.1.1.35
   NAD + (S)-Hydroxydecanoyl-CoA <=> H+ + NADH + 3-Oxodecanoyl-CoA  (cytosol)
   Genes: HFBJIN_01740

6. (S)-Hydroxyoctanoyl-CoA:NAD+ oxidoreductase (rxn03246_c0), EC 1.1.1.35
   NAD + (S)-Hydroxyoctanoyl-CoA <=> H+ + NADH + 3-Oxooctanoyl-CoA  (cytosol)
   Genes: HFBJIN_01740

7. (S)-Hydroxyhexanoyl-CoA:NAD+ oxidoreductase (rxn03249_c0), EC 1.1.1.35
   NAD + (S)-Hydroxyhexanoyl-CoA <=> H+ + NADH + 3-Oxohexanoyl-CoA  (cytosol)
   Genes: HFBJIN_01740

8. 3alpha,7alpha,24-trihydroxy-5beta-cholestanoyl-CoA:NAD+ oxidoreductase (rxn03287_c0), EC 1.1.1.35
   NAD + 3alpha,7alpha,24-Trihydroxy-5beta-cholestanoyl-CoA <=> H+ + NADH + 3alpha,7alpha-Dihydroxy-5beta-24-oxocholestanoyl-CoA  (cytosol)
   Genes: HFBJIN_01740

9. 3alpha,7alpha,12alpha,24-tetrahydroxy-5beta-cholestanoyl-CoA:NAD+ oxidoreductase (rxn03289_c0), EC 1.1.1.35
   NAD + 3alpha,7alpha,12alpha,24-Tetrahydroxy-5beta-cholestanoyl-CoA <=> H+ + NADH + 3alpha,7alpha,12alpha-Trihydroxy-5beta-24-oxocholestanoyl-CoA  (cytosol)
   Genes: HFBJIN_01740

10. 3alpha,7alpha,12alpha,24-tetrahydroxy-5beta-cholestanoyl-CoA:NAD+ oxidoreductase (rxn15495_c0), EC 1.1.1.35
   NAD + (24R,25R)-3alpha,7alpha,12alpha,24-Tetrahydroxy-5beta-cholestan-26- oyl-CoA <=> H+ + NADH + 3alpha,7alpha,12alpha-Trihydroxy-5beta-24-oxocholestanoyl-CoA  (cytosol)
   Genes: HFBJIN_01740

11. (3S)-3-Hydroxyacyl-CoA:NAD+ oxidoreductase (rxn03860_c0), EC 1.1.1.35
   NAD + (Hydroxymethylphenyl)succinyl-CoA <=> H+ + NADH + Benzoylsuccinyl-CoA  (cytosol)
   Genes: HFBJIN_01740

12. (S)-3-hydroxyacyl-CoA:NAD+ oxidoreductase (rxn04750_c0), EC 1.1.1.35
   H+ + NADH + 3-Oxoadipyl-CoA => NAD + (3S)-3-Hydroxyadipyl-CoA  (cytosol)
   Genes: HFBJIN_01740

13. (3S)-3-Hydroxyacyl-CoA:NAD+ oxidoreductase (rxn06037_c0), EC 1.1.1.35
   NAD + (S)-3-Hydroxyacyl-CoA <=> H+ + NADH + 3-Oxoacyl-CoA  (cytosol)
   Genes: HFBJIN_01740

14. (S)-3-Hydroxytetradecanoyl-CoA:NAD+ oxidoreductase (rxn06777_c0), EC 1.1.1.35
   H+ + NADH + 3-Oxotetradecanoyl-CoA => NAD + (S)-3-Hydroxytetradecanoyl-CoA  (cytosol)
   Genes: HFBJIN_01740

15. rxn07680 (rxn07680_c0), EC 1.1.1.35
   NAD + 3-Hydroxy-OPC8-CoA <=> H+ + NADH + 3-Oxo-OPC8-CoA  (cytosol)
   Genes: HFBJIN_01740

16. rxn07684 (rxn07684_c0), EC 1.1.1.35
   NAD + 3-Hydroxy-OPC6-CoA <=> H+ + NADH + 3-Oxo-OPC6-CoA  (cytosol)
   Genes: HFBJIN_01740

17. rxn07688 (rxn07688_c0), EC 1.1.1.35
   NAD + 3-Hydroxy-OPC4-CoA <=> H+ + NADH + 3-Oxo-OPC4-CoA  (cytosol)
   Genes: HFBJIN_01740

18. 3-hydroxy-5-methylhex-4-enoyl-CoA:NAD+ oxidoreductase (rxn07883_c0), EC 1.1.1.35
   NAD + 3-Hydroxy-5-methylhex-4-enoyl-CoA <=> H+ + NADH + 5-Methyl-3-oxo-4-hexenoyl-CoA  (cytosol)
   Genes: HFBJIN_01740

19. 3-hydroxyacyl-CoA dehydrogenase (3-oxooctadecanoyl-CoA) (rxn08700_c0), EC 1.1.1.35
   NAD + (S)-3-Hydroxyoctadecanoyl-CoA => H+ + NADH + 3-Oxostearoyl-CoA  (cytosol)
   Genes: HFBJIN_01740

20. 3-Hydroxy-2-methylpropanoate:NAD+ oxidoreductase (rxn15510_c0), EC 1.1.1.35
   NAD + (2R)-3-hydroxy-2-methylpropanoate <=> H+ + NADH + (2S)-2-methyl-3-oxopropanoate  (cytosol)
   Genes: HFBJIN_01740

Genes: HFBJIN_02335, HFBJIN_18645, HFBJIN_01740